Benzoate degradation in Lacticaseibacillus casei DSM 20011 = JCM 1134 = ATCC 393
Subsystem of 219334.4 (emmamglass/ProbioticsAndWomensHealth), a genome-scale metabolic model of Lacticaseibacillus casei DSM 20011 = JCM 1134 = ATCC 393. It holds 6 reactions and 8 genes.
The model file names no subsystems; reactions are grouped by the subsystem or pathway that their identifiers have in BiGG, VMH, KEGG or MetaCyc, so a group may be only a fragment of its pathway.
Identifiers like btrm:SAMEA390648702879 are KEGG genes, often of other species, which seem to stand in for this genome's matching genes.

- cis,cis-Muconate + H+ ⇌ (+)-Muconolactone in the cytosol. 2,5-Dihydro-5-oxofuran-2-acetate lyase (decyclizing) (EC 5.5.1.1), encoded by btrm:SAMEA390648702879 or psuu:Psuf_018500.
- Catechol + O2 → 2-Hydroxymuconic semialdehyde + H+ in the cytosol. Catechol:oxygen 2,3-oxidoreductase(decyclizing) (EC 1.13.11.2), encoded by lrh:LGG_01166.
- 3-Sulfocatechol + H2O + O2 → 2-Hydroxymuconate + 2 H+ + Sulfite in the cytosol. 2,3-dihydroxybenzenesulfonate 2,3-dioxygenase (EC 1.13.11.2), encoded by lrh:LGG_01166.
- 2-Hydroxymuconate ⇌ 4-Oxalocrotonate in the cytosol. 4-oxalocrotonate tautomerase (EC 5.3.2.-, 5.3.2.6), encoded by lca:LSEI_1498.
- 4-Carboxymuconolactone + H+ → 3-oxoadipate-enol-lactone + CO2 in the cytosol. 4-Carboxymuconolactone carboxy-lyase (EC 4.1.1.44), encoded by aui:APT62_03570 or lro:LOCK900_1316 or lca:LSEI_1214.
- 3-oxoadipate-enol-lactone + H2O ⇌ 3-Oxoadipate + H+ in the cytosol. 4-Carboxymethylbut-3-en-4-olide enol-lactonohydrolase (EC 3.1.1.24), encoded by rhz:RHPLAN_26810.

Genes: btrm:SAMEA390648702879, psuu:Psuf_018500, lrh:LGG_01166, aui:APT62_03570, lro:LOCK900_1316, lca:LSEI_1214, rhz:RHPLAN_26810, lca:LSEI_1498